CDP-diacylglycerol biosynthesis II in Isoalcanivorax pacificus
Subsystem of Alcanivorax-pacificus (paromita98/RECONSTRUCTION-OF-GENOME-SCALE-METABOLIC-MODEL), a genome-scale metabolic model of Isoalcanivorax pacificus. It holds 51 reactions and 3 genes.

- H+ + NADH + Glycerone-phosphate -> NAD + Glycerol-3-phosphate in the cytosol. sn-Glycerol-3-phosphate:NAD+ 2-oxidoreductase (EC 1.1.1.8), encoded by NZ_CP004387_1_1795828_1796835.
- Glycerol-3-phosphate + Acyl-CoA -> CoA + 2-Acyl-sn-glycerol 3-phosphate in the cytosol. Acyl-CoA:sn-glycerol-3-phosphate 2-O-acyltransferase (EC 2.3.1.15), encoded by NZ_CP004387_1_2777676_2780045.
- Acyl-CoA + 2-Acyl-sn-glycerol 3-phosphate -> H+ + CoA + 1,2-diacyl-sn-glycerol 3-phosphate in the cytosol. Acyl-CoA:2-acyl-sn-glycerol-3-phosphate O-acyltransferase (EC 2.3.1.51), encoded by NZ_CP004387_1_8417_7716.
- CTP + 1,2-diacyl-sn-glycerol 3-phosphate <-> PPi + H+ + CDP-diacylglycerol in the cytosol. CTP:phosphatidate cytidyltransferase (EC 2.7.7.41), no gene assigned.
- Glycerol-3-phosphate + Dodecanoyl-ACP -> ACP + 1-dodecanoyl-sn-glycerol 3-phosphate in the cytosol. glycerol-3-phosphate acyltransferase (C12:0) (EC 2.3.1.15), encoded by NZ_CP004387_1_2777676_2780045.
- H+ + Myristoyl-ACP + 1-tetradecanoyl-sn-glycerol 3-phosphate <-> ACP + 1,2-ditetradecanoyl-sn-glycerol 3-phosphate in the cytosol. 1-tetradecanoyl-sn-glycerol 3-phosphate O-acyltransferase (n-C14:0) (EC 2.3.1.51), encoded by NZ_CP004387_1_8417_7716.
- Glycerol-3-phosphate + Myristoyl-ACP <-> ACP + 1-tetradecanoyl-sn-glycerol 3-phosphate in the cytosol. glycerol-3-phosphate acyltransferase (C14:0) (EC 2.3.1.15), encoded by NZ_CP004387_1_2777676_2780045.
- H+ + Myristoyl-CoA + 1-tetradecanoyl-sn-glycerol 3-phosphate -> CoA + 1,2-ditetradecanoyl-sn-glycerol 3-phosphate in the cytosol. myristoyl-1-acylglycerol-3-phosphate O-acyltransferase (EC 2.3.1.51), encoded by NZ_CP004387_1_8417_7716.
- CTP + 1,2-ditetradecanoyl-sn-glycerol 3-phosphate -> PPi + H+ + CDP-1,2-ditetradecanoylglycerol in the cytosol. CDP-diacylglycerol synthetase (n-C14:0) (EC 2.7.7.41), no gene assigned.
- H+ + Dodecanoyl-ACP + 1-dodecanoyl-sn-glycerol 3-phosphate -> ACP + 1,2-didodecanoyl-sn-glycerol 3-phosphate in the cytosol. 1-tetradecanoyl-sn-glycerol 3-phosphate O-acyltransferase (n-C12:0) (EC 2.3.1.51), encoded by NZ_CP004387_1_8417_7716.
- CTP + 1,2-didodecanoyl-sn-glycerol 3-phosphate -> PPi + H+ + CDP-1,2-didodecanoylglycerol in the cytosol. CDP-diacylglycerol synthetase (n-C12:0) (EC 2.7.7.41), no gene assigned.
- H+ + Glycerol-3-phosphate + Tetradecenoyl-ACP -> ACP + 1-tetradec-7-enoyl-sn-glycerol 3-phosphate in the cytosol. glycerol-3-phosphate acyltransferase (C14:1) (EC 2.3.1.15), encoded by NZ_CP004387_1_2777676_2780045.
- Tetradecenoyl-ACP + 1-tetradec-7-enoyl-sn-glycerol 3-phosphate -> ACP + 1,2-ditetradec-7-enoyl-sn-glycerol 3-phosphate in the cytosol. 1-tetradec-7-enoyl-sn-glycerol 3-phosphate O-acyltransferase (n-C14:1) (EC 2.3.1.51), encoded by NZ_CP004387_1_8417_7716.
- CTP + 1,2-ditetradec-7-enoyl-sn-glycerol 3-phosphate -> PPi + H+ + CDP-1,2-ditetradec-7-enoylglycerol in the cytosol. CDP-diacylglycerol synthetase (n-C14:1) (EC 2.7.7.41), no gene assigned.
- H+ + Glycerol-3-phosphate + Palmitoyl-ACP -> ACP + 1-hexadecanoyl-sn-glycerol 3-phosphate in the cytosol. glycerol-3-phosphate acyltransferase (C16:0) (EC 2.3.1.15), encoded by NZ_CP004387_1_2777676_2780045.
- Palmitoyl-ACP + 1-hexadecanoyl-sn-glycerol 3-phosphate -> ACP + 1,2-dihexadecanoyl-sn-glycerol 3-phosphate in the cytosol. 1-hexadecanoyl-sn-glycerol 3-phosphate O-acyltransferase (n-C16:0) (EC 2.3.1.51), encoded by NZ_CP004387_1_8417_7716.
- CTP + 1,2-dihexadecanoyl-sn-glycerol 3-phosphate -> PPi + H+ + CDP-1,2-dihexadecanoylglycerol in the cytosol. CDP-diacylglycerol synthetase (n-C16:0) (EC 2.7.7.41), no gene assigned.
- CoA + 1-hexadecanoyl-sn-glycerol 3-phosphate -> H+ + Glycerol-3-phosphate + Palmitoyl-CoA in the cytosol. glycerol-3-phosphate: acyl-coa acyltransferase (16:0) (EC 2.3.1.15), encoded by NZ_CP004387_1_2777676_2780045.
- H+ + Glycerol-3-phosphate + Hexadecenoyl-ACP -> ACP + 1-hexadec-9-enoyl-sn-glycerol 3-phosphate in the cytosol. glycerol-3-phosphate acyltransferase (C16:1) (EC 2.3.1.15), encoded by NZ_CP004387_1_2777676_2780045.
- Hexadecenoyl-ACP + 1-hexadec-9-enoyl-sn-glycerol 3-phosphate -> ACP + 1,2-dihexadec-9-enoyl-sn-glycerol 3-phosphate in the cytosol. 1-hexadec-7-enoyl-sn-glycerol 3-phosphate O-acyltransferase (n-C16:1) (EC 2.3.1.51), encoded by NZ_CP004387_1_8417_7716.
- CTP + 1,2-dihexadec-9-enoyl-sn-glycerol 3-phosphate -> PPi + H+ + CDP-1,2-dihexadec-9-enoylglycerol in the cytosol. CDP-diacylglycerol synthetase (n-C16:1) (EC 2.7.7.41), no gene assigned.
- Glycerol-3-phosphate + Octadecanoyl-ACP -> ACP + 1-octadecanoyl-sn-glycerol 3-phosphate in the cytosol. glycerol-3-phosphate acyltransferase (C18:0) (EC 2.3.1.15), encoded by NZ_CP004387_1_2777676_2780045.
- H+ + Octadecanoyl-ACP + 1-octadecanoyl-sn-glycerol 3-phosphate -> ACP + 1,2-dioctadecanoyl-sn-glycerol 3-phosphate in the cytosol. 1-octadecanoyl-sn-glycerol 3-phosphate O-acyltransferase (n-C18:0) (EC 2.3.1.51), encoded by NZ_CP004387_1_8417_7716.
- CTP + 1,2-dioctadecanoyl-sn-glycerol 3-phosphate -> PPi + H+ + CDP-1,2-dioctadecanoylglycerol in the cytosol. CDP-diacylglycerol synthetase (n-C18:0) (EC 2.7.7.41), no gene assigned.
- H+ + strcoa + 1-octadecanoyl-sn-glycerol 3-phosphate -> CoA + 1,2-dioctadecanoyl-sn-glycerol 3-phosphate in the cytosol. stearoyl-1-acylglycerol-3-phosphate O-acyltransferase (EC 2.3.1.51), encoded by NZ_CP004387_1_8417_7716.
- H+ + Glycerol-3-phosphate + Octadecenoyl-ACP -> ACP + 1-octadec-11-enoyl-sn-glycerol 3-phosphate in the cytosol. glycerol-3-phosphate acyltransferase (C18:1) (EC 2.3.1.15), encoded by NZ_CP004387_1_2777676_2780045.
- Octadecenoyl-ACP + 1-octadec-11-enoyl-sn-glycerol 3-phosphate -> ACP + 1,2-dioctadec-11-enoyl-sn-glycerol 3-phosphate in the cytosol. 1-octadec-7-enoyl-sn-glycerol 3-phosphate O-acyltransferase (n-C18:1) (EC 2.3.1.51), encoded by NZ_CP004387_1_8417_7716.
- CTP + 1,2-dioctadec-11-enoyl-sn-glycerol 3-phosphate -> PPi + H+ + CDP-1,2-dioctadec-11-enoylglycerol in the cytosol. CDP-diacylglycerol synthetase (n-C18:1) (EC 2.7.7.41), no gene assigned.
- Glycerol-3-phosphate + Myristoyl-CoA -> CoA + 1-tetradecanoyl-sn-glycerol 3-phosphate in the cytosol. myristoyl-glycerol-3-phosphate O-acyltransferase (EC 2.3.1.15), encoded by NZ_CP004387_1_2777676_2780045.
- Glycerol-3-phosphate + strcoa -> CoA + 1-octadecanoyl-sn-glycerol 3-phosphate in the cytosol. acyl-CoA:sn-glycerol-3-phosphate 1-O-acyltransferase (EC 2.3.1.15), encoded by NZ_CP004387_1_2777676_2780045.
- Glycerol-3-phosphate + fa11coa -> CoA + 1-isoheptadecanoyl-sn-glycerol 3-phosphate in the cytosol. isoheptadecanoyl-glycerol-3-phosphate O-acyltransferase (EC 2.3.1.15), encoded by NZ_CP004387_1_2777676_2780045.
- fa11coa + 1-isoheptadecanoyl-sn-glycerol 3-phosphate -> H+ + CoA + 1,2-diisoheptadecanoyl-sn-glycerol 3-phosphate in the cytosol. isoheptadecanoyl-1-acylglycerol-3-phosphate O-acyltransferase (EC 2.3.1.51), encoded by NZ_CP004387_1_8417_7716.
- CTP + 1,2-diisoheptadecanoyl-sn-glycerol 3-phosphate <-> PPi + H+ + CDP-1,2-diisoheptadecanoylglycerol in the cytosol. isoheptadecanoyl-phosphatidate cytidylyltransferase (EC 2.7.7.41), no gene assigned.
- Glycerol-3-phosphate + fa12coa -> CoA + 1-anteisoheptadecanoyl-sn-glycerol 3-phosphate in the cytosol. anteisoheptadecanoyl-glycerol-3-phosphate O-acyltransferase (EC 2.3.1.15), encoded by NZ_CP004387_1_2777676_2780045.
- fa12coa + 1-anteisoheptadecanoyl-sn-glycerol 3-phosphate -> H+ + CoA + 1,2-dianteisoheptadecanoyl-sn-glycerol 3-phosphate in the cytosol. anteisoheptadecanoyl-1-acylglycerol-3-phosphate O-acyltransferase (EC 2.3.1.51), encoded by NZ_CP004387_1_8417_7716.
- CTP + 1,2-dianteisoheptadecanoyl-sn-glycerol 3-phosphate <-> PPi + H+ + CDP-1,2-dianteisoheptadecanoylglycerol in the cytosol. anteisoheptadecanoyl-phosphatidate cytidylyltransferase (EC 2.7.7.41), no gene assigned.
- Glycerol-3-phosphate + fa1coa -> CoA + 1-isotetradecanoyl-sn-glycerol 3-phosphate in the cytosol. isotetradecanoyl-glycerol-3-phosphate O-acyltransferase (EC 2.3.1.15), encoded by NZ_CP004387_1_2777676_2780045.
- fa1coa + 1-isotetradecanoyl-sn-glycerol 3-phosphate -> H+ + CoA + 1,2-diisotetradecanoyl-sn-glycerol 3-phosphate in the cytosol. isotetradecanoyl-1-acylglycerol-3-phosphate O-acyltransferase (EC 2.3.1.51), encoded by NZ_CP004387_1_8417_7716.
- CTP + 1,2-diisotetradecanoyl-sn-glycerol 3-phosphate <-> PPi + H+ + CDP-1,2-diisotetradecanoylglycerol in the cytosol. isotetradecanoyl-phosphatidate cytidylyltransferase (EC 2.7.7.41), no gene assigned.
- Glycerol-3-phosphate + fa3coa -> CoA + 1-isopentadecanoyl-sn-glycerol 3-phosphate in the cytosol. isopentadecanoyl-glycerol-3-phosphate O-acyltransferase (EC 2.3.1.15), encoded by NZ_CP004387_1_2777676_2780045.
- fa3coa + 1-isopentadecanoyl-sn-glycerol 3-phosphate -> H+ + CoA + 1,2-diisopentadecanoyl-sn-glycerol 3-phosphate in the cytosol. isopentadecanoyl-1-acylglycerol-3-phosphate O-acyltransferase (EC 2.3.1.51), encoded by NZ_CP004387_1_8417_7716.
- CTP + 1,2-diisopentadecanoyl-sn-glycerol 3-phosphate <-> PPi + H+ + CDP-1,2-diisopentadecanoylglycerol in the cytosol. isopentadecanoyl-phosphatidate cytidylyltransferase (EC 2.7.7.41), no gene assigned.
- Glycerol-3-phosphate + fa4coa -> CoA + 1-anteisopentadecanoyl-sn-glycerol 3-phosphate in the cytosol. anteisopentadecanoyl-glycerol-3-phosphate O-acyltransferase (EC 2.3.1.15), encoded by NZ_CP004387_1_2777676_2780045.
- fa4coa + 1-anteisopentadecanoyl-sn-glycerol 3-phosphate -> H+ + CoA + 1,2-dianteisopentadecanoyl-sn-glycerol 3-phosphate in the cytosol. anteisopentadecanoyl-1-acylglycerol-3-phosphate O-acyltransferase (EC 2.3.1.51), encoded by NZ_CP004387_1_8417_7716.
- CTP + 1,2-dianteisopentadecanoyl-sn-glycerol 3-phosphate <-> PPi + H+ + CDP-1,2-dianteisopentadecanoylglycerol in the cytosol. anteisopentadecanoyl-phosphatidate cytidylyltransferase (EC 2.7.7.41), no gene assigned.
- Glycerol-3-phosphate + fa6coa -> CoA + 1-isohexadecanoyl-sn-glycerol 3-phosphate in the cytosol. isohexadecanoyl-glycerol-3-phosphate O-acyltransferase (EC 2.3.1.15), encoded by NZ_CP004387_1_2777676_2780045.
- fa6coa + 1-isohexadecanoyl-sn-glycerol 3-phosphate -> H+ + CoA + 1,2-diisohexadecanoyl-sn-glycerol 3-phosphate in the cytosol. isohexadecanoyl-1-acylglycerol-3-phosphate O-acyltransferase (EC 2.3.1.51), encoded by NZ_CP004387_1_8417_7716.
- CTP + 1,2-diisohexadecanoyl-sn-glycerol 3-phosphate <-> PPi + H+ + CDP-1,2-diisohexadecanoylglycerol in the cytosol. isohexadecanoyl-phosphatidate cytidylyltransferase (EC 2.7.7.41), no gene assigned.
- Palmitoyl-CoA + 1-hexadecanoyl-sn-glycerol 3-phosphate -> CoA + 1,2-dihexadecanoyl-sn-glycerol 3-phosphate in the cytosol. palmitoyl-1-acylglycerol-3-phosphate O-acyltransferase (EC 2.3.1.51), encoded by NZ_CP004387_1_8417_7716.
- H+ + NADPH + Glycerone-phosphate -> NADP + Glycerol-3-phosphate in the cytosol. sn-Glycerol-3-phosphate:NADP+ 2-oxidoreductase (EC 1.1.1.94), encoded by NZ_CP004387_1_1795828_1796835.
- CTP + 2-O-(3’-hydroxy)geranyl-3-O-geranyl-sn-glycerol -> PPi + CDP-2-O-(3’-hydroxy)geranyl-3-O-geranyl-sn-glycerol in the cytosol. CDP-2-O-(3'-hydroxy)geranyl-3-O-geranyl-sn-glycerol synthase (EC 2.7.7.41), no gene assigned.